Histidine metabolism in Homo sapiens
Subsystem of blankName (saracardoso/Metabolic_Models), a genome-scale metabolic model of Homo sapiens. It holds 15 reactions and 45 genes.

1. MAR04658, EC 2.1.2.5
   5-formiminotetrahydrofolate + glutamate => H+ + N-formimino-L-glutamate + THF  (cytosol)
   Genes: FTCD
   Evidence: PMID 10773664, 13672973, 14697341, 15272307, 7050870, 9677387 Closed in the default model.

2. Formation of homocarnosine, EC 6.3.2.11
   4-aminobutyrate + ATP + histidine => AMP + H+ + homocarnosine + PPi  (cytosol)
   Genes: CARNS1
   Evidence: PMID 448355, 487087 Closed in the default model.

3. Hydrolysis of homocarnosine, EC 3.4.13.18, 3.4.13.20
   H2O + homocarnosine => 4-aminobutyrate + histidine  (cytosol)
   Genes: CNDP2 or CNDP1
   Evidence: PMID 2334521, 4026801 Closed in the default model.

4. MAR04428, EC 4.1.1.22, 4.1.1.28
   H+ + histidine => CO2 + histamine  (cytosol)
   Genes: DDC or HDC
   Evidence: PMID 11513473, 6778871 Closed in the default model.

5. MAR04429, EC 2.1.1.8
   histamine + SAM => H+ + N-methylhistamine + SAH  (cytosol)
   Genes: HNMT

6. MAR04430, EC 1.4.3.4
   H2O + N-methylhistamine + O2 => H+ + H2O2 + methylimidazole-acetaldehyde + NH3  (cytosol)
   Genes: AOC1 or MAOB or AOC3 or AOC2 or MAOA

7. MAR04431, EC 1.2.1.5
   H2O + methylimidazole-acetaldehyde + NAD+ => 2 H+ + methylimidazoleacetic acid + NADH  (cytosol)
   Genes: ALDH3B1 or ALDH3A1 or ALDH3B2 or ALDH1A3

8. MAR08783, EC 1.4.3.6, 1.4.3.21, 1.4.3.22
   H2O + histamine + O2 => H+ + H2O2 + imidazole-4-acetaldehyde + NH3  (cytosol)
   Genes: AOC1 or AOC3 or AOC2

9. MAR08784, EC 1.2.1.3
   H2O + imidazole-4-acetaldehyde + NAD+ => 2 H+ + imidazole-4-acetate + NADH  (cytosol)
   Genes: ALDH3A2 or ALDH2 or ALDH1B1 or ALDH9A1 or ALDH7A1

10. MAR04437, EC 4.3.1.3
   histidine => H+ + NH3 + urocanate  (cytosol)
   Genes: HAL
   Evidence: PMID 9432011

11. MAR04712, EC 4.2.1.49
   H2O + urocanate => 4-imidazolone-5-propanoate  (cytosol)
   Genes: UROC1
   Evidence: PMID 14702039 Closed in the default model.

12. MAR04660, EC 3.5.2.7
   4-imidazolone-5-propanoate + H2O => H+ + N-formimino-L-glutamate  (cytosol)
   Genes: AMDHD1
   Evidence: PMID 13739526, 13914653 Closed in the default model.

13. Formation of Methyl-Histidine, EC 2.1.1.-
   histidine + SAM <=> H+ + SAH + 3-Methylhistidine  (cytosol)
   Evidence: PMID 21962087

14. MAR05338, EC 2.3.1.199
   acetyl-CoA + S-[2-carboxy-1-(1H-imidazol-4-yl)ethyl]-L-cysteine => CoA + H+ + N-acetyl-S-[2-carboxy-1-(1H-imidazol-4-yl)ethyl]-L-cysteine  (cytosol)
   Genes: ELOVL5 or ELOVL1 or ELOVL4 or ELOVL3 or ELOVL7 or ELOVL6 or ELOVL2
   Evidence: PMID 8898873, 11669511 Closed in the default model.

15. MAR05339, EC 3.5.1.-
   H2O + N-acetyl-S-[2-carboxy-1-(1H-imidazol-4-yl)ethyl]-L-cysteine => acetate + S-[2-carboxy-1-(1H-imidazol-4-yl)ethyl]-L-cysteine  (cytosol)
   Genes: SIRT2 or SIRT6 or ACER3 or SIRT1 or SIRT5 or OARD1 or ACY3 or MACROD1 or NAAA or SIRT3 or NTAQ1 or NTAN1 or MACROD2 or SIRT7
   Evidence: PMID 11669511, 8898873 Closed in the default model.